Cardiolipin Biosynthesis CL(a-13:0/14:0/17:0/19:0) (SMP0675132)

Organism: Rattus norvegicus
Category: Metabolite Pathway / Metabolic
Propagated by homology from SMP0230587

Summary:
Cardiolipin (CL) is an important component of the inner mitochondrial membrane where it constitutes about 20% of the total lipid composition. It is essential for the optimal function of numerous enzymes that are involved in mitochondrial energy metabolism (Wikipedia). Cardiolipin biosynthesis occurs mainly in the mitochondria, but there also exists an alternative synthesis route for CDP-diacylglycerol that takes place in the endoplasmic reticulum. This second route may supplement this pathway. All membrane-localized enzymes are coloured dark green in the image. First, dihydroxyacetone phosphate (or glycerone phosphate) from glycolysis is used by the cytosolic enzyme glycerol-3-phosphate dehydrogenase [NAD(+)] to synthesize sn-glycerol 3-phosphate. Second, the mitochondrial outer membrane enzyme glycerol-3-phosphate acyltransferase esterifies an acyl-group to the sn-1 position of sn-glycerol 3-phosphate to form 1-acyl-sn-glycerol 3-phosphate (lysophosphatidic acid or LPA). Third, the enzyme 1-acyl-sn-glycerol-3-phosphate acyltransferase converts LPA into phosphatidic acid (PA or 1,2-diacyl-sn-glycerol 3-phosphate) by esterifying an acyl-group to the sn-2 position of the glycerol backbone. PA is then transferred to the inner mitochondrial membrane to continue cardiolipin synthesis. Fourth, magnesium-dependent phosphatidate cytidylyltransferase catalyzes the conversion of PA into CDP-diacylglycerol. Fifth, CDP-diacylglycerol--glycerol-3-phosphate 3-phosphatidyltransferase synthesizes phosphatidylglycerophosphate (PGP). Sixth, phosphatidylglycerophosphatase and protein-tyrosine phosphatase dephosphorylates PGP to form phosphatidylglycerol (PG). Last, cardiolipin synthase catalyzes the synthesis of cardiolipin by transferring a phosphatidyl group from a second CDP-diacylglycerol to PG. It requires a divalent metal cation cofactor.

References:
PMID 15057822, PMID 22673903, PMID 15489334, PMID 15632090